Pyrimidine metabolism in Mycobacterium canettii CIPT 140070010
Subsystem of Path2Models BMID000000142841, a genome-scale metabolic model of Mycobacterium canettii CIPT 140070010. It holds 41 reactions and 42 genes.
The model assigns no subsystems; reactions are grouped by the KEGG pathway of their KEGG reaction, so a group may be only a fragment of its pathway. Arrows are two-way because the pipeline did not curate directions.

- UDP + ADP ⇌ ATP + UMP(2-) in the intracellular. ATP:UMP phosphotransferase (EC 2.7.4.14, 2.7.4.22, 2.7.4.25, 2.7.4.4), encoded by BN42_40877 or BN42_21643.
- uracil + 5-phosphoribosyl diphosphate ⇌ diphosphate(3-) + UMP(2-) in the intracellular. UMP:diphosphate phospho-alpha-D-ribosyltransferase (EC 2.4.2.9), encoded by BN42_21293 or BN42_41368.
- orotate + 5-phosphoribosyl diphosphate ⇌ diphosphate(3-) + orotidine 5'-phosphate(3-) in the intracellular. Orotidine-5'-phosphate:diphosphate phospho-alpha-D-ribosyl-transferase (EC 2.4.2.10), encoded by BN42_20108.
- H(+) + orotidine 5'-phosphate(3-) ⇌ CO(2) + UMP(2-) in the intracellular. orotidine-5'-phosphate carboxy-lyase (UMP-forming) (EC 4.1.1.23), encoded by BN42_21299.
- H(+) + diphosphate(3-) + UMP(2-) ⇌ UTP (3-) + H2O in the intracellular. Uridine triphosphate pyrophosphohydrolase (EC 3.1.3.31, 3.1.4.1, 3.6.1.19, 3.6.1.23, 3.6.1.8, 3.6.1.9), encoded by BN42_20846 or BN42_21250.
- diphosphate(3-) + A 3'-phosphopolynucleotide ⇌ UTP (3-) + A 3'-phosphopolynucleotide in the intracellular. UTP:RNA uridylyltransferase (EC 2.7.7.48, 2.7.7.52, 2.7.7.6), encoded by BN42_20417 or BN42_20418 or BN42_21307 or BN42_50135.
- UDP + A 3'-phosphopolynucleotide ⇌ A 3'-phosphopolynucleotide + phosphate in the intracellular. polyribonucleotide:phosphate uridylyltransferase (EC 2.7.7.8), encoded by BN42_40763.
- A 3'-phosphopolynucleotide + CTP(3-) ⇌ diphosphate(3-) + A 3'-phosphopolynucleotide in the intracellular. CTP:RNA cytidylyltransferase (DNA-directed) (EC 2.7.7.48, 2.7.7.6), encoded by BN42_20417 or BN42_20418 or BN42_21307 or BN42_50135.
- CDP + A 3'-phosphopolynucleotide ⇌ A 3'-phosphopolynucleotide + phosphate in the intracellular. polyribonucleotide:phosphate cytidylyltransferase (EC 2.7.7.8), encoded by BN42_40763.
- diphosphate(3-) + DNA ⇌ dCTP(3-) + DNA in the intracellular. Deoxycytidine triphosphate:DNA deoxynucleotidyltransferase (DNA-directed) (EC 2.7.7.7), encoded by BN42_10003 or BN42_21478 or BN42_21553 or BN42_40106 or BN42_40355 or BN42_90146 or BN42_90229 or BN42_90239.
- H(+) + ATP + dCDP ⇌ dCTP(3-) + ADP in the intracellular. ATP:dCDP phosphotransferase (EC 2.7.4.6), encoded by BN42_40393.
- H(+) + H2O + dCTP(3-) ⇌ NH4(+) + dUTP(3-) in the intracellular. dCTP aminohydrolase (EC 3.5.4.13, 3.5.4.14), encoded by BN42_20051.
- H2O + dUTP(3-) ⇌ H(+) + diphosphate(3-) + dUMP in the intracellular. dUTP nucleotidohydrolase (EC 3.6.1.19, 3.6.1.23), encoded by BN42_40672 or BN42_20846 or BN42_21250.
- H(+) + (6R)-5,10-methylenetetrahydrofolate + dUMP + NADPH ⇌ dTMP + NADP(+) + (6S)-5,6,7,8-tetrahydrofolate in the intracellular. 5,10-methylenetetrahydrofolate,NADPH:dUMP C-methyltransferase (EC 2.1.1.148), encoded by BN42_40733.
- (6R)-5,10-methylenetetrahydrofolate + dUMP ⇌ dTMP + dihydrofolate(2-) in the intracellular. 5,10-Methylenetetrahydrofolate:dUMP C-methyltransferase (EC 2.1.1.45), encoded by BN42_40743.
- dTDP + ADP ⇌ dTMP + ATP in the intracellular. ATP:dTMP phosphotransferase (EC 2.7.4.12, 2.7.4.9), encoded by BN42_41297.
- H(+) + thioredoxin disulfide + NADPH ⇌ thioredoxin + NADP(+) in the intracellular. NADPH:oxidized-thioredoxin oxidoreductase (EC 1.6.4.5, 1.8.1.9), encoded by BN42_90447.
- thioredoxin + UDP ⇌ thioredoxin disulfide + H2O + dUDP in the intracellular. 2'-Deoxyuridine 5'-diphosphate:oxidized-thioredoxin 2'-oxidoreductase (EC 1.17.4.1), encoded by BN42_10278 or BN42_20309 or BN42_30277 or BN42_41055 or BN42_41058.
- H(+) + ATP + dUDP ⇌ dUTP(3-) + ADP in the intracellular. ATP:dUDP phosphotransferase (EC 2.7.4.6), encoded by BN42_40393.
- dUDP + ADP ⇌ dUMP + ATP in the intracellular. ATP:dUMP phosphotransferase (EC 2.7.4.14, 2.7.4.22, 2.7.4.25, 2.7.4.4, 2.7.4.9, 2.7.4.-), encoded by BN42_41297.
- thioredoxin + CDP ⇌ thioredoxin disulfide + H2O + dCDP in the intracellular. 2'-Deoxycytidine diphosphate:oxidized-thioredoxin 2'-oxidoreductase (EC 1.17.4.1), encoded by BN42_10278 or BN42_20309 or BN42_30277 or BN42_41055 or BN42_41058.
- dCDP + ADP ⇌ dCMP(2-) + ATP in the intracellular. ATP:dCMP phosphotransferase (EC 2.7.4.14, 2.7.4.25, 2.7.4.-), encoded by BN42_21643.
- H2O + dCDP ⇌ H(+) + dCMP(2-) + phosphate in the intracellular. dCDP nucleotidohydrolase (EC 3.6.1.12, 3.6.1.15, 3.6.1.19, 3.6.1.6, 3.6.1.9), encoded by BN42_21643.
- diphosphate(3-) + DNA ⇌ dTTP(3-) + DNA in the intracellular. deoxythymidine triphosphate:DNA deoxynucleotidyltransferase (DNA-directed) (EC 2.7.7.7), encoded by BN42_10003 or BN42_21478 or BN42_21553 or BN42_40106 or BN42_40355 or BN42_90146 or BN42_90229 or BN42_90239.
- H(+) + dTDP + ATP ⇌ dTTP(3-) + ADP in the intracellular. ATP:dTDP phosphotransferase (EC 2.7.4.6), encoded by BN42_40393.
- H(+) + H2O + CTP(3-) ⇌ UTP (3-) + NH4(+) in the intracellular. CTP aminohydrolase (EC 3.5.4.13), encoded by BN42_20051.
- 2 H(+) + CTP(3-) + ADP + phosphate ⇌ UTP (3-) + NH4(+) + ATP in the intracellular. UTP:ammonia ligase (ADP-forming) (EC 6.3.4.2), encoded by BN42_21628.
- H(+) + H2O + cytidine ⇌ NH4(+) + uridine in the intracellular. Cytidine aminohydrolase (EC 3.5.4.5), encoded by BN42_41376.
- H(+) + H2O + 2'-deoxycytidine ⇌ NH4(+) + 2'-deoxyuridine in the intracellular. Deoxycytidine aminohydrolase (EC 3.5.4.14, 3.5.4.5), encoded by BN42_41376.
- 2'-deoxyuridine + phosphate ⇌ uracil + 2-deoxy-alpha-D-ribose 1-phosphate(2-) in the intracellular. deoxyuridine:orthophosphate 2-deoxy-D-ribosyltransferase (EC 2.4.2.1, 2.4.2.2, 2.4.2.23, 2.4.2.4), encoded by BN42_41366 or BN42_41375.
- thymidine + phosphate ⇌ thymine + 2-deoxy-alpha-D-ribose 1-phosphate(2-) in the intracellular. thymidine:phosphate deoxy-alpha-D-ribosyltransferase (EC 2.4.2.2, 2.4.2.4), encoded by BN42_41375.
- H(+) + UDP + ATP ⇌ UTP (3-) + ADP in the intracellular. ATP:UDP phosphotransferase (EC 2.7.4.6), encoded by BN42_40393.
- 2 H(+) + CTP(3-) + ADP + L-glutamate + phosphate ⇌ UTP (3-) + H2O + ATP + L-glutamine zwitterion in the intracellular. UTP:L-glutamine amido-ligase (ADP-forming) (EC 6.3.4.2), encoded by BN42_21628.
- H2O + 2 ATP + L-glutamine zwitterion + bicarbonate ⇌ 2 H(+) + carbamoyl phosphate(2-) + 2 ADP + L-glutamate + phosphate in the intracellular. hydrogen-carbonate:L-glutamine amido-ligase (ADP-forming, carbamate-phosphorylating) (EC 6.3.5.5), encoded by BN42_21297 or BN42_21298.
- H(+) + N-carbamoyl-L-aspartate(2-) + phosphate ⇌ carbamoyl phosphate(2-) + L-aspartate(1-) in the intracellular. carbamoyl-phosphate:L-aspartate carbamoyltransferase (EC 2.1.3.2), encoded by BN42_21294.
- orotate + succinate(2-) ⇌ (S)-dihydroorotate + fumarate(2-) in the intracellular. (S)-dihydroorotate:fumarate oxidoreductase (EC 1.3.98.1), encoded by BN42_40053.
- H2O + (S)-dihydroorotate ⇌ H(+) + N-carbamoyl-L-aspartate(2-) in the intracellular. (S)-dihydroorotate amidohydrolase (EC 3.5.2.3), encoded by BN42_21295.
- orotate + a quinol ⇌ a quinone + (S)-dihydroorotate in the intracellular. (S)-dihydroorotate:quinone oxidoreductase (EC 1.3.5.2), encoded by BN42_40053.
- H(+) + NADH(2-) + orotate ⇌ (S)-dihydroorotate + NAD(+) in the intracellular. (S)-dihydroorotate:NAD+ oxidoreductase (EC 1.3.1.14, 1.3.3.2, 1.3.99.11), encoded by BN42_40053.
- H(+) + CDP + ATP ⇌ CTP(3-) + ADP in the intracellular. ATP:CDP phosphotransferase (EC 2.7.4.3, 2.7.4.6), encoded by BN42_40393.
- CDP + ADP ⇌ ATP + CMP in the intracellular. ATP:CMP phosphotransferase (EC 2.7.4.14, 2.7.4.25, 2.7.4.3), encoded by BN42_21643.

Genes: BN42_10278, BN42_20309, BN42_30277, BN42_41055, BN42_41058, BN42_40877, BN42_21643, BN42_40733, BN42_21297, BN42_21298, BN42_21294, BN42_21295, BN42_40053, BN42_20108, BN42_40763, BN42_20417, BN42_20418, BN42_21307, BN42_50135, BN42_40393, BN42_20051, BN42_21628, BN42_21293, BN42_41368, BN42_41376, BN42_90447, BN42_10003, BN42_21478, BN42_21553, BN42_40106, BN42_40355, BN42_90146, BN42_90229, BN42_90239, BN42_40672, BN42_20846, BN42_21250, BN42_41297, BN42_41366, BN42_41375, BN42_40743, BN42_21299